2702.337 (emmamglass/bacterialvaginosis_interactions): Drug metabolism - other enzymes
Organism: Gardnerella vaginalis
6 reactions and 5 genes.
The model file names no subsystems; reactions are grouped by the subsystem or pathway that their identifiers have in BiGG, VMH, KEGG or MetaCyc, so a group may be only a fragment of its pathway.
Identifiers like gvg:HMPREF0421_20441 are KEGG genes, often of other species, which seem to stand in for this genome's matching genes.

1. 6-Methylthiopurine 5'-Monophosphate Ribonucleotide:Diphosphate Phospho-D-Ribosyltransferase (rxn11766_c), EC 2.4.2.8
   6-Methylmercaptopurine + PRPP <-> 6-Methylthioinosine-5'-monophosphate + PPi + H+  (cytosol)
   Genes: gvg:HMPREF0421_20441

2. 6-Thioinosine 5'-Monophosphate:Diphosphate Phospho-D-Ribosyltransferase (rxn11765_c), EC 2.4.2.8
   Mercaptopurine + PRPP <-> 6-Thioinosine 5'-monophosphate + PPi + H+  (cytosol)
   Genes: gvg:HMPREF0421_20441

3. 6-thioinosine 5'-monophosphate:NAD+ oxidoreductase (rxn11768_c), EC 1.1.1.205
   H2O + NAD + 6-Thioinosine 5'-monophosphate <-> 6-Thioxanthine 5'-monophosphate + NADH + H+  (cytosol)
   Genes: gvh:HMPREF9231_0768 or gvg:HMPREF0421_20943

4. 6-Thioxanthine 5'-Monophosphate:L-Glutamine Amido-Ligase (Amp-Forming) (rxn11772_c), EC 6.3.5.2
   H2O + ATP + L-Glutamine + 6-Thioxanthine 5'-monophosphate <-> 6-Thioguanosine monophosphate + PPi + AMP + L-Glutamate + 3 H+  (cytosol)
   Genes: gvh:HMPREF9231_0973

5. 6-Thioguanosine Monophosphate:Diphosphate Phospho-D-Ribosyltransferase (rxn11773_c), EC 2.4.2.8
   Thioguanine + PRPP <-> 6-Thioguanosine monophosphate + PPi + H+  (cytosol)
   Genes: gvg:HMPREF0421_20441

6. 5-fluorouridine:phosphate alpha-D-ribosyltransferase (rxn11757_c), EC 2.4.2.3
   5-FU + Ribose 1-phosphate -> 5-Fluorouridine + Phosphate  (cytosol)
   Genes: atm:ANT_25940

Genes: gvg:HMPREF0421_20441, gvh:HMPREF9231_0768, gvg:HMPREF0421_20943, gvh:HMPREF9231_0973, atm:ANT_25940